One subsystem of model (SysBioChalmers/EnzymeConstrained_humanModels), a genome-scale metabolic model of Homo sapiens: 2696 reactions and 572 genes (part 3 of 15).

299. HMR_6052
   (R)-3-hydroxybutanoate [cytosol] + butyrate [extracellular] <=> (R)-3-hydroxybutanoate [extracellular] + butyrate [cytosol]
   Genes: SLC16A8 or SLC16A6 or SLC16A7 or SLC16A3 or SLC16A1 or SLC16A4 or SLC16A5
   Evidence: PMID 12739169

300. HMR_6053
   (R)-3-hydroxybutanoate [cytosol] + retinoate [extracellular] <=> (R)-3-hydroxybutanoate [extracellular] + retinoate [cytosol]
   Genes: SLC16A8 or SLC16A6 or SLC16A7 or SLC16A3 or SLC16A1 or SLC16A4 or SLC16A5
   Evidence: PMID 12739169

301. HMR_6005
   acetoacetate [cytosol] + retinoate [extracellular] <=> acetoacetate [extracellular] + retinoate [cytosol]
   Genes: SLC16A8 or SLC16A6 or SLC16A7 or SLC16A3 or SLC16A1 or SLC16A4 or SLC16A5
   Evidence: PMID 12739169

302. HMR_4976
   acetoacetate [extracellular] + H+ [extracellular] => acetoacetate [cytosol] + H+ [cytosol]
   Genes: SLC16A8 or SLC16A6 or SLC16A7 or SLC16A3 or SLC16A1 or SLC16A4 or SLC16A5
   Evidence: PMID 12107270, 12739169, 12829793, 17173541, 17245649, 18305372, 18375207, 8476015, 8557697, 9786900

303. HMR_6000
   acetoacetate [cytosol] + pyruvate [extracellular] <=> acetoacetate [extracellular] + pyruvate [cytosol]
   Genes: SLC16A8 or SLC16A6 or SLC16A7 or SLC16A3 or SLC16A1 or SLC16A4 or SLC16A5
   Evidence: PMID 12739169

304. HMR_6002
   acetoacetate [cytosol] + formate [extracellular] <=> acetoacetate [extracellular] + formate [cytosol]
   Genes: SLC16A8 or SLC16A6 or SLC16A7 or SLC16A3 or SLC16A1 or SLC16A4 or SLC16A5
   Evidence: PMID 12739169

305. HMR_6003
   acetoacetate [cytosol] + propanoate [extracellular] <=> acetoacetate [extracellular] + propanoate [cytosol]
   Genes: SLC16A8 or SLC16A6 or SLC16A7 or SLC16A3 or SLC16A1 or SLC16A4 or SLC16A5
   Evidence: PMID 12739169

306. HMR_6004
   acetoacetate [extracellular] + L-lactate [cytosol] <=> acetoacetate [cytosol] + L-lactate [extracellular]
   Genes: SLC16A8 or SLC16A6 or SLC16A7 or SLC16A3 or SLC16A1 or SLC16A4 or SLC16A5
   Evidence: PMID 12739169

307. HMR_6025
   acetoacetate [extracellular] + AKG [cytosol] <=> acetoacetate [cytosol] + AKG [extracellular]
   Genes: SLC16A8 or SLC16A6 or SLC16A7 or SLC16A3 or SLC16A1 or SLC16A4 or SLC16A5
   Evidence: PMID 12739169

308. HMR_6046
   acetoacetate [cytosol] + butyrate [extracellular] <=> acetoacetate [extracellular] + butyrate [cytosol]
   Genes: SLC16A8 or SLC16A6 or SLC16A7 or SLC16A3 or SLC16A1 or SLC16A4 or SLC16A5
   Evidence: PMID 12739169

309. HMR_0155
   butyrate [extracellular] <=> butyrate [cytosol]
   Genes: SLC27A6 or FABP3 or SLC27A1 or CD36 or SLC27A3 or FABP2 or FABP1 or FABP7 or FABP5 or SLC27A4 or FABP6 or FABP4 or FABP12 or FABP9

310. HMR_6019
   butyrate [cytosol] + pyruvate [extracellular] <=> butyrate [extracellular] + pyruvate [cytosol]
   Genes: SLC16A8 or SLC16A6 or SLC16A7 or SLC16A3 or SLC16A1 or SLC16A4 or SLC16A5
   Evidence: PMID 12739169

311. HMR_6027
   AKG [cytosol] + butyrate [extracellular] <=> AKG [extracellular] + butyrate [cytosol]
   Genes: SLC16A8 or SLC16A6 or SLC16A7 or SLC16A3 or SLC16A1 or SLC16A4 or SLC16A5
   Evidence: PMID 12739169

312. HMR_6023
   AKG [cytosol] + formate [extracellular] <=> AKG [extracellular] + formate [cytosol]
   Genes: SLC16A8 or SLC16A6 or SLC16A7 or SLC16A3 or SLC16A1 or SLC16A4 or SLC16A5
   Evidence: PMID 12739169

313. HMR_6024
   AKG [cytosol] + propanoate [extracellular] <=> AKG [extracellular] + propanoate [cytosol]
   Genes: SLC16A8 or SLC16A6 or SLC16A7 or SLC16A3 or SLC16A1 or SLC16A4 or SLC16A5
   Evidence: PMID 12739169

314. HMR_6026
   AKG [cytosol] + L-lactate [extracellular] <=> AKG [extracellular] + L-lactate [cytosol]
   Genes: SLC16A8 or SLC16A6 or SLC16A7 or SLC16A3 or SLC16A1 or SLC16A4 or SLC16A5
   Evidence: PMID 12739169

315. HMR_6028
   AKG [cytosol] + retinoate [extracellular] <=> AKG [extracellular] + retinoate [cytosol]
   Genes: SLC16A8 or SLC16A6 or SLC16A7 or SLC16A3 or SLC16A1 or SLC16A4 or SLC16A5
   Evidence: PMID 12739169

316. Transport of Kynurenic Acid
   AKG [cytosol] + 4-hydroxy-2-quinolinecarboxylic acid [extracellular] <=> 4-hydroxy-2-quinolinecarboxylic acid [cytosol] + AKG [extracellular]
   Genes: SLC22A8 or SLC22A6

317. Transport of Homovanillate by Oat3
   AKG [extracellular] + homovanillate [cytosol] <=> AKG [cytosol] + homovanillate [extracellular]
   Genes: SLC22A8
   Evidence: PMID 11967025, 12679720, 21865262

318. HMR 9623
   AKG [cytosol] + dehydroepiandrosterone sulfate [extracellular] => AKG [extracellular] + dehydroepiandrosterone sulfate [cytosol]
   Genes: SLC22A7 or SLC22A11

319. Transport of 3-Hydroxy-Glutarate, Extracellular, Antiport
   AKG [extracellular] + 3-Hydroxy-Glutarate [cytosol] <=> AKG [cytosol] + 3-Hydroxy-Glutarate [extracellular]
   Genes: SLC22A8

320. HMR 9624
   AKG [cytosol] + estrone 3-sulfate [extracellular] => AKG [extracellular] + estrone 3-sulfate [cytosol]
   Genes: SLC22A7 or SLC22A11

321. Transport of 2-Hydroxy-Glutarate, Extracellular, Antiport
   AKG [extracellular] + 2-Hydroxy-Glutarate [cytosol] <=> AKG [cytosol] + 2-Hydroxy-Glutarate [extracellular]
   Genes: SLC22A8

322. HMR_8022
   AKG [cytosol] + L-2-aminoadipate [mitochondria] <=> AKG [mitochondria] + L-2-aminoadipate [cytosol]
   Genes: SLC25A21

323. HMR_4237
   2-oxoadipate [cytosol] + AKG [mitochondria] <=> 2-oxoadipate [mitochondria] + AKG [cytosol]
   Genes: SLC25A21
   Evidence: PMID 14598172

324. HMR_4851
   AKG [cytosol] + succinate [mitochondria] <=> AKG [mitochondria] + succinate [cytosol]
   Genes: SLC25A10
   Evidence: PMID 14598172, 17173541, 18406340, 10585886, 4424886, 4441366, 5099217, 8329439

325. HMR_4852
   AKG [cytosol] + malate [mitochondria] <=> AKG [mitochondria] + malate [cytosol]
   Genes: SLC25A11
   Evidence: PMID 14598172, 17173541, 18406340, 10585886, 4424886, 4441366, 5099217, 8329439

326. HMR_6286
   AKG [mitochondria] + citrate [cytosol] + H+ [cytosol] => AKG [cytosol] + citrate [mitochondria] + H+ [mitochondria]
   Genes: SLC25A1
   Evidence: PMID 14598172

327. HMR_6330
   AKG [cytosol] + Pi [mitochondria] <=> AKG [mitochondria] + Pi [cytosol]
   Genes: SLC25A10
   Evidence: PMID 14598172, 10585886, 4424886, 4441366, 5099217, 8329439

328. HMR_6289
   AKG [mitochondria] + H+ [cytosol] + isocitrate [cytosol] => AKG [cytosol] + H+ [mitochondria] + isocitrate [mitochondria]
   Genes: SLC25A1
   Evidence: PMID 14598172

329. HMR_6391
   AKG [cytosol] + GSH [mitochondria] <=> AKG [mitochondria] + GSH [cytosol]
   Genes: SLC25A11
   Evidence: PMID 15845418

330. HMR_6293
   AKG [mitochondria] + cis-aconitate [cytosol] + H+ [cytosol] => AKG [cytosol] + cis-aconitate [mitochondria] + H+ [mitochondria]
   Genes: SLC25A1
   Evidence: PMID 14598172

331. HMR_0713
   AKG [cytosol] + isocitrate [peroxisome] => AKG [peroxisome] + isocitrate [cytosol]
   Genes: HIF1A
   Evidence: PMID 16919238, 14598172, 18406340, 8132483, 17173541

332. HMR_4972
   citrate [cytosol] + isocitrate [mitochondria] <=> citrate [mitochondria] + isocitrate [cytosol]
   Genes: SLC25A1
   Evidence: PMID 14598172

333. HMR 4964
   citrate [mitochondria] + H+ [mitochondria] + malate [cytosol] => citrate [cytosol] + H+ [cytosol] + malate [mitochondria]
   Genes: SLC25A1
   Evidence: PMID 14598172, 18406340, 8132483, 16919238, 17173541

334. HMR_4971
   citrate [mitochondria] + PEP [cytosol] <=> citrate [cytosol] + PEP [mitochondria]
   Genes: SLC25A1
   Evidence: PMID 14598172

335. HMR_6276
   cis-aconitate [cytosol] + citrate [mitochondria] <=> cis-aconitate [mitochondria] + citrate [cytosol]
   Genes: SLC25A1
   Evidence: PMID 14598172

336. HMR_6277
   cis-aconitate [cytosol] + isocitrate [mitochondria] <=> cis-aconitate [mitochondria] + isocitrate [cytosol]
   Genes: SLC25A1
   Evidence: PMID 14598172

337. HMR_6298
   cis-aconitate [mitochondria] + PEP [cytosol] <=> cis-aconitate [cytosol] + PEP [mitochondria]
   Genes: SLC25A1
   Evidence: PMID 14598172

338. HMR_6294
   cis-aconitate [cytosol] + H+ [cytosol] + succinate [mitochondria] => cis-aconitate [mitochondria] + H+ [mitochondria] + succinate [cytosol]
   Genes: SLC25A1
   Evidence: PMID 14598172

339. Mitochondrial Carrier (Mc) Tcdb:2.A.29.7.2
   AKG [cytosol] + cis-aconitate [mitochondria] <=> AKG [mitochondria] + cis-aconitate [cytosol]
   Genes: SLC25A1
   Evidence: PMID 14598172, 16919238, 17173541, 18406340, 8132483

340. Mitochondrial Carrier (Mc) Tcdb:2.A.29.7.2
   AKG [cytosol] + isocitrate [mitochondria] <=> AKG [mitochondria] + isocitrate [cytosol]
   Genes: SLC25A1
   Evidence: PMID 14598172, 16919238, 17173541, 18406340, 8132483

341. Mitochondrial Carrier (Mc) Tcdb:2.A.29.7.2
   AKG [cytosol] + citrate [mitochondria] <=> AKG [mitochondria] + citrate [cytosol]
   Genes: SLC25A1
   Evidence: PMID 14598172, 16919238, 17173541, 18406340, 8132483

342. HMR_6287
   citrate [cytosol] + H+ [cytosol] + succinate [mitochondria] => citrate [mitochondria] + H+ [mitochondria] + succinate [cytosol]
   Genes: SLC25A1
   Evidence: PMID 14598172

343. Citrate Transport, Mitochondrial, EC 4.2.1.56
   citrate [cytosol] + malate [mitochondria] <=> citrate [mitochondria] + malate [cytosol]
   Genes: SLC25A1
   Evidence: PMID 14598172

344. Mitochondrial Carrier (Mc) Tcdb:2.A.29.7.2
   citrate [cytosol] + succinate [mitochondria] <=> citrate [mitochondria] + succinate [cytosol]
   Genes: SLC25A1
   Evidence: PMID 14598172, 16919238, 17173541, 18406340, 8132483

345. Mitochondrial Carrier (Mc) Tcdb:2.A.29.7.2
   citrate [mitochondria] + oxalate [cytosol] <=> citrate [cytosol] + oxalate [mitochondria]
   Genes: SLC25A1
   Evidence: PMID 14598172, 16919238, 17173541, 18406340, 8132483

346. HMR_6288
   citrate [cytosol] + H+ [cytosol] + oxalate [mitochondria] => citrate [mitochondria] + H+ [mitochondria] + oxalate [cytosol]
   Genes: SLC25A1
   Evidence: PMID 14598172

347. HMR_6531
   2 chloride [extracellular] + oxalate [cytosol] => 2 chloride [cytosol] + oxalate [extracellular]
   Genes: SLC26A6

348. HMR_7902
   2 HCO3- [cytosol] + oxalate [extracellular] => 2 HCO3- [extracellular] + oxalate [cytosol]
   Genes: SLC26A3 or SLC26A1 or SLC26A2

349. Transport of 5Beta-Cholestane-3Alpha, 7Alpha, 12Alpha, 24S, 25-Pentol, Atiport with Bicarbonate
   HCO3- [extracellular] + 5beta-cholestane-3alpha,7alpha,12alpha,24s,25-pentol [cytosol] <=> HCO3- [cytosol] + 5beta-cholestane-3alpha,7alpha,12alpha,24s,25-pentol [extracellular]
   Evidence: PMID 9334206

350. HMR_1914
   HCO3- [cytosol] + sulfate [extracellular] => HCO3- [extracellular] + sulfate [cytosol]
   Genes: SLC26A3 or SLC26A8 or SLC26A1 or SLC26A7 or SLC26A2 or SLC26A9 or SLC26A11
   Evidence: PMID 12759755

351. 12-Dehydrocholic acid transport via bicarbonate countertransport
   HCO3- [cytosol] + 12-Dehydrocholic acid; 12-Oxodeoxycholic acid; 12oxo-3alpha,7alpha-Dihydroxy-5beta-cholan-24-oic acid [extracellular] <=> HCO3- [extracellular] + 12-Dehydrocholic acid; 12-Oxodeoxycholic acid; 12oxo-3alpha,7alpha-Dihydroxy-5beta-cholan-24-oic acid [cytosol]
   Genes: SLCO1B3 or SLCO1B1 or SLC51A or SLC51B
   Evidence: PMID 25210150, 26579438

352. 12-Dehydrocholic acid ABC bile acid transporter
   ATP [cytosol] + H2O [cytosol] + 12-Dehydrocholic acid; 12-Oxodeoxycholic acid; 12oxo-3alpha,7alpha-Dihydroxy-5beta-cholan-24-oic acid [cytosol] => ADP [cytosol] + H+ [cytosol] + Pi [cytosol] + 12-Dehydrocholic acid; 12-Oxodeoxycholic acid; 12oxo-3alpha,7alpha-Dihydroxy-5beta-cholan-24-oic acid [extracellular]
   Genes: ABCC2 or ABCB11 or ABCC3 or ABCC4
   Evidence: PMID 25210150, 26579438, 23506869

353. 12-Dehydrocholic acid transport via sodium cotransport
   2 Na+ [extracellular] + 12-Dehydrocholic acid; 12-Oxodeoxycholic acid; 12oxo-3alpha,7alpha-Dihydroxy-5beta-cholan-24-oic acid [extracellular] => 2 Na+ [cytosol] + 12-Dehydrocholic acid; 12-Oxodeoxycholic acid; 12oxo-3alpha,7alpha-Dihydroxy-5beta-cholan-24-oic acid [cytosol]
   Genes: SLC10A1 or SLC10A2
   Evidence: PMID 25210150, 26579438

354. 3-Dehydrochenodeoxycholic acid transport via bicarbonate countertransport
   HCO3- [cytosol] + 3-Dehydrochenodeoxychollyc acid; 7oxo-3alpha-hydroxy-5beta-cholan-24-oic acid [extracellular] <=> HCO3- [extracellular] + 3-Dehydrochenodeoxychollyc acid; 7oxo-3alpha-hydroxy-5beta-cholan-24-oic acid [cytosol]
   Genes: SLCO1B3 or SLCO1B1 or SLC51A or SLC51B
   Evidence: PMID 25210150, 26579438

355. 3-Dehydrochenodeoxycholic acid ABC bile acid transporter
   ATP [cytosol] + H2O [cytosol] + 3-Dehydrochenodeoxychollyc acid; 7oxo-3alpha-hydroxy-5beta-cholan-24-oic acid [cytosol] => ADP [cytosol] + H+ [cytosol] + Pi [cytosol] + 3-Dehydrochenodeoxychollyc acid; 7oxo-3alpha-hydroxy-5beta-cholan-24-oic acid [extracellular]
   Genes: ABCC2 or ABCB11 or ABCC3 or ABCC4
   Evidence: PMID 25210150, 26579438, 23506869

356. 3-Dehydrochenodeoxycholic acid transport via sodium cotransport
   2 Na+ [extracellular] + 3-Dehydrochenodeoxychollyc acid; 7oxo-3alpha-hydroxy-5beta-cholan-24-oic acid [extracellular] => 2 Na+ [cytosol] + 3-Dehydrochenodeoxychollyc acid; 7oxo-3alpha-hydroxy-5beta-cholan-24-oic acid [cytosol]
   Genes: SLC10A1 or SLC10A2
   Evidence: PMID 25210150, 26579438

357. 3-Dehydrocholic acid  transport via bicarbonate countertransport
   HCO3- [cytosol] + 3-Dehydrocholic acid; 3oxo-7alpha,12alpha-Dihydroxy-5beta-cholan-24-oic acid [extracellular] <=> HCO3- [extracellular] + 3-Dehydrocholic acid; 3oxo-7alpha,12alpha-Dihydroxy-5beta-cholan-24-oic acid [cytosol]
   Genes: SLCO1B3 or SLCO1B1 or SLC51A or SLC51B
   Evidence: PMID 25210150, 26579438

358. 3-Dehydrocholic acid  ABC bile acid transporter
   ATP [cytosol] + H2O [cytosol] + 3-Dehydrocholic acid; 3oxo-7alpha,12alpha-Dihydroxy-5beta-cholan-24-oic acid [cytosol] => ADP [cytosol] + H+ [cytosol] + Pi [cytosol] + 3-Dehydrocholic acid; 3oxo-7alpha,12alpha-Dihydroxy-5beta-cholan-24-oic acid [extracellular]
   Genes: ABCC2 or ABCB11 or ABCC3 or ABCC4
   Evidence: PMID 25210150, 26579438, 23506869

359. 3-Dehydrocholic acid  transport via sodium cotransport
   2 Na+ [extracellular] + 3-Dehydrocholic acid; 3oxo-7alpha,12alpha-Dihydroxy-5beta-cholan-24-oic acid [extracellular] => 2 Na+ [cytosol] + 3-Dehydrocholic acid; 3oxo-7alpha,12alpha-Dihydroxy-5beta-cholan-24-oic acid [cytosol]
   Genes: SLC10A1 or SLC10A2
   Evidence: PMID 25210150, 26579438

360. 3-dehydro-deoxycholic acid transport via bicarbonate countertransport
   HCO3- [cytosol] + 3-dehydro-Deoxycholate [extracellular] <=> HCO3- [extracellular] + 3-dehydro-Deoxycholate [cytosol]
   Genes: SLCO1B3 or SLCO1B1 or SLC51A or SLC51B
   Evidence: PMID 25210150, 26579438

361. 3-dehydro-deoxycholic acid ABC bile acid transporter
   ATP [cytosol] + H2O [cytosol] + 3-dehydro-Deoxycholate [cytosol] => ADP [cytosol] + H+ [cytosol] + Pi [cytosol] + 3-dehydro-Deoxycholate [extracellular]
   Genes: ABCC2 or ABCB11 or ABCC3
   Evidence: PMID 25210150, 26579438

362. 3-dehydro-deoxycholic acid transport via sodium cotransport
   2 Na+ [extracellular] + 3-dehydro-Deoxycholate [extracellular] => 2 Na+ [cytosol] + 3-dehydro-Deoxycholate [cytosol]
   Genes: SLC10A1 or SLC10A2
   Evidence: PMID 25210150, 26579438

363. 3-dehydro-lithocholic acid transport via bicarbonate countertransport
   HCO3- [cytosol] + 3-dehydro-Lithocholate [extracellular] <=> HCO3- [extracellular] + 3-dehydro-Lithocholate [cytosol]
   Genes: SLCO1B3 or SLCO1B1 or SLC51A or SLC51B
   Evidence: PMID 25210150, 26579438

364. 3-dehydro-lithocholic acid ABC bile acid transporter
   ATP [cytosol] + H2O [cytosol] + 3-dehydro-Lithocholate [cytosol] => ADP [cytosol] + H+ [cytosol] + Pi [cytosol] + 3-dehydro-Lithocholate [extracellular]
   Genes: ABCC2 or ABCB11 or ABCC3
   Evidence: PMID 25210150, 26579438

365. 3-dehydro-lithocholic acid transport via sodium cotransport
   2 Na+ [extracellular] + 3-dehydro-Lithocholate [extracellular] => 2 Na+ [cytosol] + 3-dehydro-Lithocholate [cytosol]
   Genes: SLC10A1 or SLC10A2
   Evidence: PMID 25210150, 26579438

366. 7-Dehydrochenodeoxycholic acid transport via bicarbonate countertransport
   HCO3- [cytosol] + 7-Dehydrochenodeoxycholic acid; 7oxo-3alpha-hydroxy-5beta-cholan-24-oic acid [extracellular] <=> HCO3- [extracellular] + 7-Dehydrochenodeoxycholic acid; 7oxo-3alpha-hydroxy-5beta-cholan-24-oic acid [cytosol]
   Genes: SLCO1B3 or SLCO1B1 or SLC51A or SLC51B
   Evidence: PMID 25210150, 26579438

367. 7-Dehydrochenodeoxycholic acid ABC bile acid transporter
   ATP [cytosol] + H2O [cytosol] + 7-Dehydrochenodeoxycholic acid; 7oxo-3alpha-hydroxy-5beta-cholan-24-oic acid [cytosol] => ADP [cytosol] + H+ [cytosol] + Pi [cytosol] + 7-Dehydrochenodeoxycholic acid; 7oxo-3alpha-hydroxy-5beta-cholan-24-oic acid [extracellular]
   Genes: ABCC2 or ABCB11 or ABCC3 or ABCC4
   Evidence: PMID 25210150, 26579438, 23506869

368. 7-Dehydrochenodeoxycholic acid transport via sodium cotransport
   2 Na+ [extracellular] + 7-Dehydrochenodeoxycholic acid; 7oxo-3alpha-hydroxy-5beta-cholan-24-oic acid [extracellular] => 2 Na+ [cytosol] + 7-Dehydrochenodeoxycholic acid; 7oxo-3alpha-hydroxy-5beta-cholan-24-oic acid [cytosol]
   Genes: SLC10A1 or SLC10A2
   Evidence: PMID 25210150, 26579438

369. 7-Dehydrocholic acid transport via bicarbonate countertransport
   HCO3- [cytosol] + 7-Dehydrocholic acid; 7-Oxodeoxycholic acid; 7oxo-3alpha,12alpha-Dihydroxy-5beta-cholan-24-oic acid [extracellular] <=> HCO3- [extracellular] + 7-Dehydrocholic acid; 7-Oxodeoxycholic acid; 7oxo-3alpha,12alpha-Dihydroxy-5beta-cholan-24-oic acid [cytosol]
   Genes: SLCO1B3 or SLCO1B1 or SLC51A or SLC51B
   Evidence: PMID 25210150, 26579438

370. 7-Dehydrocholic acid ABC bile acid transporter
   ATP [cytosol] + H2O [cytosol] + 7-Dehydrocholic acid; 7-Oxodeoxycholic acid; 7oxo-3alpha,12alpha-Dihydroxy-5beta-cholan-24-oic acid [cytosol] => ADP [cytosol] + H+ [cytosol] + Pi [cytosol] + 7-Dehydrocholic acid; 7-Oxodeoxycholic acid; 7oxo-3alpha,12alpha-Dihydroxy-5beta-cholan-24-oic acid [extracellular]
   Genes: ABCC2 or ABCB11 or ABCC3 or ABCC4
   Evidence: PMID 25210150, 26579438, 23506869

371. 7-Dehydrocholic acid transport via sodium cotransport
   2 Na+ [extracellular] + 7-Dehydrocholic acid; 7-Oxodeoxycholic acid; 7oxo-3alpha,12alpha-Dihydroxy-5beta-cholan-24-oic acid [extracellular] => 2 Na+ [cytosol] + 7-Dehydrocholic acid; 7-Oxodeoxycholic acid; 7oxo-3alpha,12alpha-Dihydroxy-5beta-cholan-24-oic acid [cytosol]
   Genes: SLC10A1 or SLC10A2
   Evidence: PMID 25210150, 26579438

372. Cholic acid 3-sulfate transport via bicarbonate countertransport
   HCO3- [cytosol] + Cholic acid 3-sulfate [extracellular] <=> HCO3- [extracellular] + Cholic acid 3-sulfate [cytosol]
   Genes: SLCO1B3 or SLCO1B1
   Evidence: PMID 19131563

373. Cholic acid 3-sulfate ABC bile acid transporter
   ATP [cytosol] + H2O [cytosol] + Cholic acid 3-sulfate [cytosol] => ADP [cytosol] + H+ [cytosol] + Pi [cytosol] + Cholic acid 3-sulfate [extracellular]
   Genes: ABCC2 or ABCC3 or ABCG2 or ABCC4
   Evidence: PMID 19131563, 25210150

374. Chenodeoxycholic acid 3-sulfate transport via bicarbonate countertransport
   HCO3- [cytosol] + sulfochenodeoxycholate [extracellular] <=> HCO3- [extracellular] + sulfochenodeoxycholate [cytosol]
   Genes: SLCO1B3 or SLCO1B1
   Evidence: PMID 19131563

375. Coprostanol transport via bicarbonate countertransport
   HCO3- [cytosol] + Coprostanol [extracellular] <=> HCO3- [extracellular] + Coprostanol [cytosol]
   Genes: SLCO1B3 or SLCO1B1 or SLC51A or SLC51B
   Evidence: PMID 25210150, 26579438

376. Coprostanol ABC bile acid transporter
   ATP [cytosol] + H2O [cytosol] + Coprostanol [cytosol] => ADP [cytosol] + H+ [cytosol] + Pi [cytosol] + Coprostanol [extracellular]
   Genes: ABCC2 or ABCB11 or ABCC3 or ABCC4
   Evidence: PMID 25210150, 26579438, 23506869

377. Coprostanol transport via sodium cotransport
   2 Na+ [extracellular] + Coprostanol [extracellular] => 2 Na+ [cytosol] + Coprostanol [cytosol]
   Genes: SLC10A1 or SLC10A2
   Evidence: PMID 25210150, 26579438

378. Deoxycholic acid 3-sulfate transport via bicarbonate countertransport
   HCO3- [cytosol] + Deoxycholic acid 3-sulfate [extracellular] <=> HCO3- [extracellular] + Deoxycholic acid 3-sulfate [cytosol]
   Genes: SLCO1B3 or SLCO1B1
   Evidence: PMID 19131563

379. Deoxycholic acid 3-sulfate ABC bile acid transporter
   ATP [cytosol] + H2O [cytosol] + Deoxycholic acid 3-sulfate [cytosol] => ADP [cytosol] + H+ [cytosol] + Pi [cytosol] + Deoxycholic acid 3-sulfate [extracellular]
   Genes: ABCC2 or ABCC3 or ABCG2 or ABCC4
   Evidence: PMID 19131563, 25210150

380. Glycocholic acid 3-sulfate transport via bicarbonate countertransport
   HCO3- [cytosol] + Glycocholic acid 3-sulfate [extracellular] <=> HCO3- [extracellular] + Glycocholic acid 3-sulfate [cytosol]
   Genes: SLCO1B3 or SLCO1B1
   Evidence: PMID 19131563

381. Glycocholic acid 3-sulfate ABC bile acid transporter
   ATP [cytosol] + H2O [cytosol] + Glycocholic acid 3-sulfate [cytosol] => ADP [cytosol] + H+ [cytosol] + Pi [cytosol] + Glycocholic acid 3-sulfate [extracellular]
   Genes: ABCC2 or ABCC3 or ABCG2 or ABCC4
   Evidence: PMID 19131563, 25210150

382. Glycochenodeoxycholic acid 3-sulfate via bicarbonate countertransport
   HCO3- [cytosol] + Glycochenodeoxycholic acid 3-sulfate [extracellular] <=> HCO3- [extracellular] + Glycochenodeoxycholic acid 3-sulfate [cytosol]
   Genes: SLCO1B3 or SLCO1B1
   Evidence: PMID 19131563

383. Glycochenodeoxycholic acid 3-sulfate ABC bile acid transporter
   ATP [cytosol] + H2O [cytosol] + Glycochenodeoxycholic acid 3-sulfate [cytosol] => ADP [cytosol] + H+ [cytosol] + Pi [cytosol] + Glycochenodeoxycholic acid 3-sulfate [extracellular]
   Genes: ABCC2 or ABCC3 or ABCG2 or ABCC4
   Evidence: PMID 19131563, 25210150

384. Glycodeoxycholic acid 3-sulfate via bicarbonate countertransport
   HCO3- [cytosol] + Glycodeoxycholic acid 3-sulfate [extracellular] <=> HCO3- [extracellular] + Glycodeoxycholic acid 3-sulfate [cytosol]
   Genes: SLCO1B3 or SLCO1B1
   Evidence: PMID 19131563

385. Glycodeoxycholic acid 3-sulfate ABC bile acid transporter
   ATP [cytosol] + H2O [cytosol] + Glycodeoxycholic acid 3-sulfate [cytosol] => ADP [cytosol] + H+ [cytosol] + Pi [cytosol] + Glycodeoxycholic acid 3-sulfate [extracellular]
   Genes: ABCC2 or ABCC3 or ABCG2 or ABCC4
   Evidence: PMID 19131563, 25210150

386. Glycoursodeoxycholic acid 3-sulfate via bicarbonate countertransport
   HCO3- [cytosol] + Glycoursodeoxycholic acid 3-sulfate [extracellular] <=> HCO3- [extracellular] + Glycoursodeoxycholic acid 3-sulfate [cytosol]
   Genes: SLCO1B3 or SLCO1B1
   Evidence: PMID 19131563

387. Glycoursodeoxycholic acid 3-sulfate ABC bile acid transporter
   ATP [cytosol] + H2O [cytosol] + Glycoursodeoxycholic acid 3-sulfate [cytosol] => ADP [cytosol] + H+ [cytosol] + Pi [cytosol] + Glycoursodeoxycholic acid 3-sulfate [extracellular]
   Genes: ABCC2 or ABCC3 or ABCG2 or ABCC4
   Evidence: PMID 19131563, 25210150

388. hyocholic acid transport via bicarbonate countertransport
   HCO3- [cytosol] + Hyocholic acid; gamma-Muricholate [extracellular] <=> HCO3- [extracellular] + Hyocholic acid; gamma-Muricholate [cytosol]
   Genes: SLCO1B3 or SLCO1B1 or SLC51A or SLC51B
   Evidence: PMID 25210150, 26579438

389. hyocholic acid ABC bile acid transporter
   ATP [cytosol] + H2O [cytosol] + Hyocholic acid; gamma-Muricholate [cytosol] => ADP [cytosol] + H+ [cytosol] + Pi [cytosol] + Hyocholic acid; gamma-Muricholate [extracellular]
   Genes: ABCC2 or ABCB11 or ABCC3
   Evidence: PMID 25210150, 26579438

390. hyocholic acid transport via sodium cotransport
   2 Na+ [extracellular] + Hyocholic acid; gamma-Muricholate [extracellular] => 2 Na+ [cytosol] + Hyocholic acid; gamma-Muricholate [cytosol]
   Genes: SLC10A1 or SLC10A2
   Evidence: PMID 25210150, 26579438

391. Bile salt transport (hyocholic acid)
   Hyocholic acid; gamma-Muricholate [cytosol] <=> Hyocholic acid; gamma-Muricholate [endoplasmic reticulum]
   Evidence: PMID 15975683

392. Isochenodeoxycholic acid transport via bicarbonate countertransport
   HCO3- [cytosol] + Isochenodeoxycholic acid; 3beta,7alpha-Dihydroxy-5beta-cholanic acid [extracellular] <=> HCO3- [extracellular] + Isochenodeoxycholic acid; 3beta,7alpha-Dihydroxy-5beta-cholanic acid [cytosol]
   Genes: SLCO1B3 or SLCO1B1 or SLC51A or SLC51B
   Evidence: PMID 25210150, 26579438

393. Isochenodeoxycholic acid ABC bile acid transporter
   ATP [cytosol] + H2O [cytosol] + Isochenodeoxycholic acid; 3beta,7alpha-Dihydroxy-5beta-cholanic acid [cytosol] => ADP [cytosol] + H+ [cytosol] + Pi [cytosol] + Isochenodeoxycholic acid; 3beta,7alpha-Dihydroxy-5beta-cholanic acid [extracellular]
   Genes: ABCC2 or ABCB11 or ABCC3 or ABCC4
   Evidence: PMID 25210150, 26579438, 23506869

394. Isochenodeoxycholic acid transport via sodium cotransport
   2 Na+ [extracellular] + Isochenodeoxycholic acid; 3beta,7alpha-Dihydroxy-5beta-cholanic acid [extracellular] => 2 Na+ [cytosol] + Isochenodeoxycholic acid; 3beta,7alpha-Dihydroxy-5beta-cholanic acid [cytosol]
   Genes: SLC10A1 or SLC10A2
   Evidence: PMID 25210150, 26579438

395. Isocholic acid transport via bicarbonate countertransport
   HCO3- [cytosol] + Isochenodeoxycholic acid; 3beta,7alpha,12alpha-Trihydroxy-5beta-cholanic acid [extracellular] <=> HCO3- [extracellular] + Isochenodeoxycholic acid; 3beta,7alpha,12alpha-Trihydroxy-5beta-cholanic acid [cytosol]
   Genes: SLCO1B3 or SLCO1B1 or SLC51A or SLC51B
   Evidence: PMID 25210150, 26579438

396. Isocholic acid ABC bile acid transporter
   ATP [cytosol] + H2O [cytosol] + Isochenodeoxycholic acid; 3beta,7alpha,12alpha-Trihydroxy-5beta-cholanic acid [cytosol] => ADP [cytosol] + H+ [cytosol] + Pi [cytosol] + Isochenodeoxycholic acid; 3beta,7alpha,12alpha-Trihydroxy-5beta-cholanic acid [extracellular]
   Genes: ABCC2 or ABCB11 or ABCC3 or ABCC4
   Evidence: PMID 25210150, 26579438, 23506869

397. Isocholic acid transport via sodium cotransport
   2 Na+ [extracellular] + Isochenodeoxycholic acid; 3beta,7alpha,12alpha-Trihydroxy-5beta-cholanic acid [extracellular] => 2 Na+ [cytosol] + Isochenodeoxycholic acid; 3beta,7alpha,12alpha-Trihydroxy-5beta-cholanic acid [cytosol]
   Genes: SLC10A1 or SLC10A2
   Evidence: PMID 25210150, 26579438

398. Lithocholic acid 3-sulfate transport via bicarbonate countertransport
   HCO3- [cytosol] + Lithocholic acid 3-sulfate [extracellular] <=> HCO3- [extracellular] + Lithocholic acid 3-sulfate [cytosol]
   Genes: SLCO1B3 or SLCO1B1
   Evidence: PMID 19131563

399. Lithocholic acid 3-sulfate ABC bile acid transporter
   ATP [cytosol] + H2O [cytosol] + Lithocholic acid 3-sulfate [cytosol] => ADP [cytosol] + H+ [cytosol] + Pi [cytosol] + Lithocholic acid 3-sulfate [extracellular]
   Genes: ABCC2 or ABCC3 or ABCG2 or ABCC4
   Evidence: PMID 19131563, 25210150

400. Taurocholic acid 3-sulfate transport via bicarbonate countertransport
   HCO3- [cytosol] + Taurocholic acid 3-sulfate [extracellular] <=> HCO3- [extracellular] + Taurocholic acid 3-sulfate [cytosol]
   Genes: SLCO1B3 or SLCO1B1
   Evidence: PMID 19131563

401. Taurochenodeoxycholic acid 3-sulfate transport via bicarbonate countertransport
   HCO3- [cytosol] + Taurochenodeoxycholic acid 3-sulfate [extracellular] <=> HCO3- [extracellular] + Taurochenodeoxycholic acid 3-sulfate [cytosol]
   Genes: SLCO1B3 or SLCO1B1
   Evidence: PMID 19131563

402. Taurodeoxycholic acid 3-sulfate transport via bicarbonate countertransport
   HCO3- [cytosol] + Taurodeoxycholic acid 3-sulfate [extracellular] <=> HCO3- [extracellular] + Taurodeoxycholic acid 3-sulfate [cytosol]
   Genes: SLCO1B3 or SLCO1B1
   Evidence: PMID 19131563

403. taurohyocholic acid transport via bicarbonate countertransport
   HCO3- [cytosol] + Taurohyocholic acid; N-(3alpha,6alpha,7alpha-Trihydroxy-5beta-cholan-24-oyl)taurine [extracellular] <=> HCO3- [extracellular] + Taurohyocholic acid; N-(3alpha,6alpha,7alpha-Trihydroxy-5beta-cholan-24-oyl)taurine [cytosol]
   Genes: SLCO1B3 or SLCO1B1 or SLC51A or SLC51B
   Evidence: PMID 25210150, 26579438

404. Tauroursodeoxycholic acid 3-sulfate transport via bicarbonate countertransport
   HCO3- [cytosol] + Tauroursodeoxycholic acid 3-sulfate [extracellular] <=> HCO3- [extracellular] + Tauroursodeoxycholic acid 3-sulfate [cytosol]
   Genes: SLCO1B3 or SLCO1B1
   Evidence: PMID 19131563

405. Ursocholic acid transport via bicarbonate countertransport
   HCO3- [cytosol] + Ursocholic acid; 3alpha,7beta,12alpha-Trihydroxy-5beta-cholan-24-oic acid; 3alpha,7beta,12alpha-Trihydroxy-5beta-cholanic acid; 7beta-Hydroxyisocholic acid; 7-Epicholic acid [extracellular] <=> HCO3- [extracellular] + Ursocholic acid; 3alpha,7beta,12alpha-Trihydroxy-5beta-cholan-24-oic acid; 3alpha,7beta,12alpha-Trihydroxy-5beta-cholanic acid; 7beta-Hydroxyisocholic acid; 7-Epicholic acid [cytosol]
   Genes: SLCO1B3 or SLCO1B1 or SLC51A or SLC51B
   Evidence: PMID 25210150, 26579438

406. Ursodeoxycholic acid 3-sulfate transport via bicarbonate countertransport
   HCO3- [cytosol] + Ursodeoxycholic acid 3-sulfate [extracellular] <=> HCO3- [extracellular] + Ursodeoxycholic acid 3-sulfate [cytosol]
   Genes: SLCO1B3 or SLCO1B1
   Evidence: PMID 19131563

407. Ursodeoxycholic acid transport via bicarbonate countertransport
   HCO3- [cytosol] + ursodeoxycholate [extracellular] <=> HCO3- [extracellular] + ursodeoxycholate [cytosol]
   Genes: SLCO1B3 or SLCO1B1 or SLC51A or SLC51B
   Evidence: PMID 25210150, 26579438

408. Transport of Bile Acid, Ursodeoxycholate, Active Transport
   ATP [cytosol] + H2O [cytosol] + ursodeoxycholate [cytosol] => ADP [cytosol] + H+ [cytosol] + Pi [cytosol] + ursodeoxycholate [extracellular]
   Genes: ABCC2 or ABCB11 or ABCC3 or ABCC4
   Evidence: PMID 19498215

409. Ursodeoxycholic acid transport via sodium cotransport
   2 Na+ [extracellular] + ursodeoxycholate [extracellular] => 2 Na+ [cytosol] + ursodeoxycholate [cytosol]
   Genes: SLC10A1 or SLC10A2
   Evidence: PMID 25210150, 26579438

410. Ursodeoxycholic acid 3-sulfate ABC bile acid transporter
   ATP [cytosol] + H2O [cytosol] + Ursodeoxycholic acid 3-sulfate [cytosol] => ADP [cytosol] + H+ [cytosol] + Pi [cytosol] + Ursodeoxycholic acid 3-sulfate [extracellular]
   Genes: ABCC2 or ABCC3 or ABCG2 or ABCC4
   Evidence: PMID 19131563, 25210150

411. Ursocholic acid ABC bile acid transporter
   ATP [cytosol] + H2O [cytosol] + Ursocholic acid; 3alpha,7beta,12alpha-Trihydroxy-5beta-cholan-24-oic acid; 3alpha,7beta,12alpha-Trihydroxy-5beta-cholanic acid; 7beta-Hydroxyisocholic acid; 7-Epicholic acid [cytosol] => ADP [cytosol] + H+ [cytosol] + Pi [cytosol] + Ursocholic acid; 3alpha,7beta,12alpha-Trihydroxy-5beta-cholan-24-oic acid; 3alpha,7beta,12alpha-Trihydroxy-5beta-cholanic acid; 7beta-Hydroxyisocholic acid; 7-Epicholic acid [extracellular]
   Genes: ABCC2 or ABCB11 or ABCC3 or ABCC4
   Evidence: PMID 25210150, 26579438, 23506869

412. Ursocholic acid transport via sodium cotransport
   2 Na+ [extracellular] + Ursocholic acid; 3alpha,7beta,12alpha-Trihydroxy-5beta-cholan-24-oic acid; 3alpha,7beta,12alpha-Trihydroxy-5beta-cholanic acid; 7beta-Hydroxyisocholic acid; 7-Epicholic acid [extracellular] => 2 Na+ [cytosol] + Ursocholic acid; 3alpha,7beta,12alpha-Trihydroxy-5beta-cholan-24-oic acid; 3alpha,7beta,12alpha-Trihydroxy-5beta-cholanic acid; 7beta-Hydroxyisocholic acid; 7-Epicholic acid [cytosol]
   Genes: SLC10A1 or SLC10A2
   Evidence: PMID 25210150, 26579438

413. Tauroursodeoxycholic acid 3-sulfate ABC bile acid transporter
   ATP [cytosol] + H2O [cytosol] + Tauroursodeoxycholic acid 3-sulfate [cytosol] => ADP [cytosol] + H+ [cytosol] + Pi [cytosol] + Tauroursodeoxycholic acid 3-sulfate [extracellular]
   Genes: ABCC2 or ABCC3 or ABCG2 or ABCC4
   Evidence: PMID 19131563, 25210150

414. taurohyocholic acid ABC bile acid transporter
   ATP [cytosol] + H2O [cytosol] + Taurohyocholic acid; N-(3alpha,6alpha,7alpha-Trihydroxy-5beta-cholan-24-oyl)taurine [cytosol] => ADP [cytosol] + H+ [cytosol] + Pi [cytosol] + Taurohyocholic acid; N-(3alpha,6alpha,7alpha-Trihydroxy-5beta-cholan-24-oyl)taurine [extracellular]
   Genes: ABCC2 or ABCB11 or ABCC3
   Evidence: PMID 25210150, 26579438

415. taurohyocholic acid transport via sodium cotransport
   2 Na+ [extracellular] + Taurohyocholic acid; N-(3alpha,6alpha,7alpha-Trihydroxy-5beta-cholan-24-oyl)taurine [extracellular] => 2 Na+ [cytosol] + Taurohyocholic acid; N-(3alpha,6alpha,7alpha-Trihydroxy-5beta-cholan-24-oyl)taurine [cytosol]
   Genes: SLC10A1 or SLC10A2
   Evidence: PMID 25210150, 26579438

416. Taurodeoxycholic acid 3-sulfate ABC bile acid transporter
   ATP [cytosol] + H2O [cytosol] + Taurodeoxycholic acid 3-sulfate [cytosol] => ADP [cytosol] + H+ [cytosol] + Pi [cytosol] + Taurodeoxycholic acid 3-sulfate [extracellular]
   Genes: ABCC2 or ABCC3 or ABCG2 or ABCC4
   Evidence: PMID 19131563, 25210150

417. Taurochenodeoxycholic acid 3-sulfate ABC bile acid transporter
   ATP [cytosol] + H2O [cytosol] + Taurochenodeoxycholic acid 3-sulfate [cytosol] => ADP [cytosol] + H+ [cytosol] + Pi [cytosol] + Taurochenodeoxycholic acid 3-sulfate [extracellular]
   Genes: ABCC2 or ABCC3 or ABCG2 or ABCC4
   Evidence: PMID 19131563, 25210150

418. Taurocholic acid 3-sulfate ABC bile acid transporter
   ATP [cytosol] + H2O [cytosol] + Taurocholic acid 3-sulfate [cytosol] => ADP [cytosol] + H+ [cytosol] + Pi [cytosol] + Taurocholic acid 3-sulfate [extracellular]
   Genes: ABCC2 or ABCC3 or ABCG2 or ABCC4
   Evidence: PMID 19131563, 25210150

419. Transport of Bile Acid, Sulfochenodeoxycholate, Active Transport
   ATP [cytosol] + H2O [cytosol] + sulfochenodeoxycholate [cytosol] => ADP [cytosol] + H+ [cytosol] + Pi [cytosol] + sulfochenodeoxycholate [extracellular]
   Genes: ABCC2 or ABCC3 or ABCG2 or ABCC4
   Evidence: PMID 19498215

420. HMR_5439
   2 Na+ [extracellular] + sulfochenodeoxycholate [extracellular] => 2 Na+ [cytosol] + sulfochenodeoxycholate [cytosol]
   Genes: SLC10A1 or SLC10A2
   Evidence: PMID 11076396, 11819755, 17404808, 6384004

421. HMR_6530
   chloride [extracellular] + 2 sulfate [cytosol] => chloride [cytosol] + 2 sulfate [extracellular]
   Genes: SLC26A6

422. HMR_4946
   2 HCO3- [cytosol] + sulfate [extracellular] => 2 HCO3- [extracellular] + sulfate [cytosol]
   Genes: SLC26A3 or SLC26A8 or SLC26A1 or SLC26A7 or SLC26A2 or SLC26A9 or SLC26A11
   Evidence: PMID 12759755

423. HMR_4863
   succinate [cytosol] + sulfate [mitochondria] <=> succinate [mitochondria] + sulfate [cytosol]
   Genes: SLC25A10
   Evidence: PMID 14598172, 10585886, 4424886, 4441366, 5099217, 8329439

424. HMR_4854
   fumarate [cytosol] + succinate [mitochondria] <=> fumarate [mitochondria] + succinate [cytosol]
   Genes: SLC25A10
   Evidence: PMID 14598172, 17173541, 18406340, 10585886, 4424886, 4441366, 5099217, 8329439

425. HMR_3971
   fumarate [mitochondria] + Pi [cytosol] <=> fumarate [cytosol] + Pi [mitochondria]
   Genes: SLC25A10

426. HMR_4855
   fumarate [cytosol] + malate [mitochondria] <=> fumarate [mitochondria] + malate [cytosol]
   Genes: SLC25A11
   Evidence: PMID 14598172, 17173541, 18406340, 10585886, 4424886, 4441366, 5099217, 8329439

427. HMR_6521
   fumarate [cytosol] + thiosulfate [mitochondria] <=> fumarate [mitochondria] + thiosulfate [cytosol]
   Genes: SLC25A10

428. HMR_8741
   fumarate [cytosol] + sulfite [mitochondria] <=> fumarate [mitochondria] + sulfite [cytosol]
   Genes: SLC25A10

429. HMR_8742
   fumarate [cytosol] + sulfate [mitochondria] <=> fumarate [mitochondria] + sulfate [cytosol]
   Genes: SLC25A10

430. HMR_4867
   malate [cytosol] + sulfate [mitochondria] <=> malate [mitochondria] + sulfate [cytosol]
   Genes: SLC25A10
   Evidence: PMID 14598172, 10585886, 4424886, 4441366, 5099217, 8329439

431. HMR_4865
   malate [mitochondria] + Pi [cytosol] <=> malate [cytosol] + Pi [mitochondria]
   Genes: SLC25A10
   Evidence: PMID 14598172, 10585886, 4424886, 4441366, 5099217, 8329439

432. HMR_4868
   malate [cytosol] + sulfite [mitochondria] <=> malate [mitochondria] + sulfite [cytosol]
   Genes: SLC25A10
   Evidence: PMID 14598172, 10585886, 4424886, 4441366, 5099217, 8329439

433. HMR_6291
   H+ [cytosol] + isocitrate [cytosol] + malate [mitochondria] => H+ [mitochondria] + isocitrate [mitochondria] + malate [cytosol]
   Genes: SLC25A1
   Evidence: PMID 14598172

Subsystem: Transport reactions